One subsystem of all_models_refined (auz107/DS_Lab), a genome-scale metabolic model of Clostridium beijerinckii: 3 reactions and 7 genes.

reaction | equation | compartment | EC | gene rule | PMID
Homoserine O-succinyltransferase | hom-L + succoa -> coa + suchms | cytosol | 2.3.1.46 | Cbei_1279 | -
Serine O-acetyltransferase | accoa + ser-L <-> acser + coa | cytosol | 2.3.1.30 | Cbei_0247 or Cbei_0578 | -
Cysteine synthase | acser + h2s -> ac + cys-L + h | cytosol | 2.5.1.47, 2.5.1.65 | Cbei_4356 or Cbei_0577 or Cbei_0622 or Cbei_0630 | -

Genes: Cbei_4356, Cbei_0577, Cbei_0622, Cbei_0630, Cbei_1279, Cbei_0247, Cbei_0578

Subsystem: Cysteine and methionine metabolism /// Sulfur metabolism